One subsystem of AGORA2 Acinetobacter baumannii ABNIH23, a genome-scale metabolic model of Acinetobacter baumannii ABNIH23, version 2.01: 3 reactions and 1 gene.

- Water + 1D-myo-inositol 1-phosphate(2-) → myo-inositol + hydrogenphosphate in the cytosol. Myo-Inositol 1-Phosphatase (EC 3.1.3.25), encoded by ABNIH23_RS22300.
- Water + 1D-myo-inositol 3-phosphate(2-) → myo-inositol + hydrogenphosphate in the cytosol. Myo-Inositol 3-Phosphatase (EC 3.1.3.25), encoded by ABNIH23_RS22300.
- Water + 1D-myo-inositol 4-phosphate(2-) → myo-inositol + hydrogenphosphate in the cytosol. Myo-Inositol 4-Phosphatase (EC 3.1.3.25), encoded by ABNIH23_RS22300.

Subsystem: Inositol phosphate metabolism